sucrose degradation IV (sucrose phosphorylase) in an organism or community that the file does not name
Subsystem of GCA_003269275.1 (dienerlab/2026_strain_course), a genome-scale metabolic model of an organism or community that the file does not name. It holds 9 reactions and 3 genes.

1. alpha-D-Glucose 1-phosphate 1,6-phosphomutase, EC 5.4.2.2
   Glucose-1-phosphate <=> D-glucose-6-phosphate  (cytosol)
   Genes: QLTS01000013_1_24

2. D-glucose-6-phosphate aldose-ketose-isomerase, EC 5.3.1.9
   D-glucose-6-phosphate <=> D-fructose-6-phosphate  (cytosol)
   Genes: QLTS01000006_1_68

3. beta-D-Glucose 6-phosphate ketol-isomerase, EC 5.3.1.9
   beta-D-Glucose 6-phosphate <=> D-fructose-6-phosphate  (cytosol)
   Genes: QLTS01000006_1_68

4. alpha-D-Glucose 6-phosphate ketol-isomerase, EC 5.3.1.9
   D-glucose-6-phosphate <=> beta-D-Glucose 6-phosphate  (cytosol)
   Genes: QLTS01000006_1_68

5. alpha-D-glucose 1,6-phosphomutase, EC 5.4.2.2
   Glucose-1-phosphate <=> beta-D-Glucose 6-phosphate  (cytosol)
   Genes: QLTS01000013_1_24

6. D-Ribose 1,5-phosphomutase, EC 5.4.2.2
   Ribose 1-phosphate <=> ribose-5-phosphate  (cytosol)
   Genes: QLTS01000006_1_95 or QLTS01000013_1_24

7. alpha-D-Hexose 1-phosphate 1,6-phosphomutase, EC 5.4.2.2
   alpha-D-Hexose 1-phosphate <=> alpha-D-Hexose 6-phosphate  (cytosol)
   Genes: QLTS01000013_1_24

8. D-Ribose 1,5-phosphomutase, EC 5.4.2.2
   Ribose 1-phosphate <=> alpha-D-Ribose 5-phosphate  (cytosol)
   Genes: QLTS01000006_1_95 or QLTS01000013_1_24

9. alpha-D-Glucose 6-phosphate ketol-isomerase, EC 5.3.1.9
   6-O-phosphonato-alpha-D-glucopyranose <=> 6-O-phosphonato-beta-D-fructofuranose  (cytosol)
   Genes: QLTS01000006_1_68

Genes: QLTS01000006_1_68, QLTS01000013_1_24, QLTS01000006_1_95